A KEGG organism pathway
Organism: Mannheimia haemolytica USDA-ARS-USMARC-184 (Prokaryotes > Bacteria > other Gammaproteobacteria > Mannheimia)
Projected from a reference pathway through KEGG orthologs, so not all of it need apply to this organism.

Reaction sequence 1
(1) Malonyl-[acyl-carrier protein] => Malonyl-[acp] methyl ester. S-Adenosyl-L-methionine + Malonyl-[acyl-carrier protein] <=> S-Adenosyl-L-homocysteine + Malonyl-[acp] methyl ester (R09543, EC 2.1.1.197). Catalysed by malonyl-CoA O-methyltransferase: bioC (B824_15080).
(2) Malonyl-[acp] methyl ester => 3-Ketoglutaryl-[acp] methyl ester. Malonyl-[acp] methyl ester + Malonyl-[acyl-carrier protein] <=> 3-Ketoglutaryl-[acp] methyl ester + CO2 + Acyl-carrier protein (R10115, EC 2.3.1.179, 2.3.1.41). Catalysed by 3-oxoacyl-[acyl-carrier-protein] synthase I: fabB (B824_19290), B824_3240; 3-oxoacyl-[acyl-carrier-protein] synthase II: B824_3280.
(3) 3-Ketoglutaryl-[acp] methyl ester => 3-Hydroxyglutaryl-[acp] methyl ester. 3-Ketoglutaryl-[acp] methyl ester + NADPH + H+ <=> 3-Hydroxyglutaryl-[acp] methyl ester + NADP+ (R10116, EC 1.1.1.100). Catalysed by 3-oxoacyl-[acyl-carrier protein] reductase: fabG (B824_3270), fabG (B824_4030).
(4) 3-Hydroxyglutaryl-[acp] methyl ester => Enoylglutaryl-[acp] methyl ester. 3-Hydroxyglutaryl-[acp] methyl ester <=> Enoylglutaryl-[acp] methyl ester + H2O (R10117, EC 4.2.1.59). Catalysed by 3-hydroxyacyl-[acyl-carrier-protein] dehydratase: fabZ (B824_10460).
(5) Enoylglutaryl-[acp] methyl ester => Glutaryl-[acp] methyl ester. Enoylglutaryl-[acp] methyl ester + NADPH + H+ <=> Glutaryl-[acp] methyl ester + NADP+ (R10118, EC 1.3.1.10). Catalysed by enoyl-[acyl-carrier protein] reductase I: B824_11900.
(6) Glutaryl-[acp] methyl ester => 3-Ketopimeloyl-[acp] methyl ester. Glutaryl-[acp] methyl ester + Malonyl-[acyl-carrier protein] <=> 3-Ketopimeloyl-[acp] methyl ester + CO2 + Acyl-carrier protein (R10119, EC 2.3.1.179, 2.3.1.41). Catalysed by 3-oxoacyl-[acyl-carrier-protein] synthase I: fabB, B824_3240; 3-oxoacyl-[acyl-carrier-protein] synthase II: B824_3280.
(7) 3-Ketopimeloyl-[acp] methyl ester => 3-Hydroxypimeloyl-[acp] methyl ester. 3-Ketopimeloyl-[acp] methyl ester + NADPH + H+ <=> 3-Hydroxypimeloyl-[acp] methyl ester + NADP+ (R10120, EC 1.1.1.100). Catalysed by 3-oxoacyl-[acyl-carrier protein] reductase: fabG.
(8) 3-Hydroxypimeloyl-[acp] methyl ester => Enoylpimeloyl-[acp] methyl ester. 3-Hydroxypimeloyl-[acp] methyl ester <=> Enoylpimeloyl-[acp] methyl ester + H2O (R10121, EC 4.2.1.59). Catalysed by 3-hydroxyacyl-[acyl-carrier-protein] dehydratase: fabZ.
(9) Enoylpimeloyl-[acp] methyl ester => Pimeloyl-[acyl-carrier protein] methyl ester. Enoylpimeloyl-[acp] methyl ester + NADPH + H+ <=> Pimeloyl-[acyl-carrier protein] methyl ester + NADP+ (R10122, EC 1.3.1.10). Catalysed by enoyl-[acyl-carrier protein] reductase I: B824_11900.
(10) Pimeloyl-[acyl-carrier protein] methyl ester => Pimeloyl-[acyl-carrier protein]. Pimeloyl-[acyl-carrier protein] methyl ester + H2O <=> Pimeloyl-[acyl-carrier protein] + Methanol (R09725, EC 3.1.1.85). Catalysed by pimeloyl-[acyl-carrier protein] methyl ester esterase: B824_15090.

Reaction sequence 2
(1) Pimeloyl-[acyl-carrier protein] => 8-Amino-7-oxononanoate. Pimeloyl-[acyl-carrier protein] + L-Alanine <=> 8-Amino-7-oxononanoate + Acyl-carrier protein + CO2 (R10124, EC 2.3.1.47). Catalysed by 8-amino-7-oxononanoate synthase: bioF (B824_15100).
(2) New starting compound: Pimeloyl-CoA => 8-Amino-7-oxononanoate. Pimeloyl-CoA + L-Alanine <=> 8-Amino-7-oxononanoate + CoA + CO2 (R03210, EC 2.3.1.47). Catalysed by 8-amino-7-oxononanoate synthase: bioF.
(3) 8-Amino-7-oxononanoate => 7,8-Diaminononanoate. S-Adenosyl-L-methionine + 8-Amino-7-oxononanoate <=> S-Adenosyl-4-methylthio-2-oxobutanoate + 7,8-Diaminononanoate (R03231, EC 2.6.1.62). Catalysed by adenosylmethionine---8-amino-7-oxononanoate aminotransferase: bioA (B824_15110).
(4) 7,8-Diaminononanoate => Dethiobiotin. ATP + 7,8-Diaminononanoate + CO2 <=> ADP + Orthophosphate + Dethiobiotin (R03182, EC 6.3.3.3). Catalysed by dethiobiotin synthetase: bioD (B824_13640), bioD (B824_15070).
(5) Dethiobiotin => Biotin. Dethiobiotin + Sulfur donor + 2 S-Adenosyl-L-methionine + 2 e- + 2 H+ <=> Biotin + 2 L-Methionine + 2 5'-Deoxyadenosine (R01078, EC 2.8.1.6). Catalysed by biotin synthase: bioB (B824_10540).

Further reactions
  8-Amino-7-(carboxyamino)nonanoate => Dethiobiotin. 8-Amino-7-(carboxyamino)nonanoate + ATP <=> Dethiobiotin + ADP + Orthophosphate (R12934, EC 6.3.3.3). Catalysed by dethiobiotin synthetase: bioD.
  Biotin => Biotinyl-5'-AMP. ATP + Biotin <=> Diphosphate + Biotinyl-5'-AMP (R01074, EC 6.3.4.15). Catalysed by BirA family transcriptional regulator, biotin operon repressor / biotin---[acetyl-CoA-carboxylase] ligase: B824_23510.
  Biotinyl-5'-AMP => Holo-[carboxylase]. Biotinyl-5'-AMP + Apo-[carboxylase] <=> AMP + Holo-[carboxylase] (R05145, EC 6.3.4.15). Catalysed by BirA family transcriptional regulator, biotin operon repressor / biotin---[acetyl-CoA-carboxylase] ligase: B824_23510.

The pathway described above: Biotin metabolism - Mannheimia haemolytica USDA-ARS-USMARC-184
KEGG pathway mhat00780
Class: Metabolism > Metabolism of cofactors and vitamins

Modules complete in this genome
  Biotin biosynthesis, pimeloyl-ACP/CoA => biotin (M00123)
  Pimeloyl-ACP biosynthesis, BioC-BioH pathway, malonyl-ACP => pimeloyl-ACP (M00572)
